Triacylglycerol Metabolism TG(15:0/15:0/15:0) (SMP0006823, PW007681)

Organism: Saccharomyces cerevisiae
Category: Metabolite Pathway / Metabolic

Summary
A triglyceride (TG, triacylglycerol, TAG, or triacylglyceride) is an ester derived from glycerol and three fatty acids. The biosynthesis of triacylglycerol is localized to the endoplasmic reticulum membrane and starts with glycerol 3-phosphate reacting with acyl-CoA through a glycerol-3-phosphate O-acyltransferase resulting in the release of lysophosphatidic acid (LPA). This, in turn, reacts with an acyl-CoA through a lipase complex resulting in the release of CoA and phosphatidic acid. Phosphatidic acid reacts with water through a phosphatidic acid phosphohydrolase 1 resulting in the release of a phosphate and a diacylglycerol. This reaction can be reversed through a CTP-dependent diacylglycerol kinase. The diacylglycerol reacts in the endoplasmic reticulum with an acyl-CoA through a diacylglycerol O-acyltransferase resulting in the release of coenzyme A and a triacylglycerol. Triacylglycerol metabolism begins with a reaction with water through lipase resulting in the release of a fatty acid, hydrogen ion, and a diacylglycerol. Diacylglycerol then reacts with a lipase 3 resulting in the release of a fatty acid and a monoacylglycerol. Monoacylglycerol reacts with monoglyceride lipase resulting in the release of a fatty acid in glycerol.

Reactions and transport
1. long-chain fatty acyl-CoA + Glycerol 3-phosphate => Coenzyme A + LPA(15:0/0:0); catalyst: glycerol-3-phosphate O-acyltransferase / dihydroxyacetone phosphate acyltransferase (GPT2); EC 2.3.1.15,2.3.1.42
2. long-chain fatty acyl-CoA + LPA(15:0/0:0) => Coenzyme A + PA(15:0/15:0); catalyst: oleoyl-CoA: lysophosphatidate acyltransferase (LOA1, ALE1, TGL4, SLC1, TGL5); EC 2.3.1.23,2.3.1.51
3. Water + PA(15:0/15:0) => Phosphate + DG(15:0/15:0/0:0); catalyst: Phosphatidic acid phosphohydrolase 1 (PAH1); EC 3.1.3.4
4. long-chain fatty acyl-CoA + DG(15:0/15:0/0:0) => Coenzyme A + TG(15:0/15:0/15:0); catalyst: Diacylglycerol O-acyltransferase 1 (DGA1); EC 2.3.1.20,2.3.1.22
5. Water + TG(15:0/15:0/15:0) => Hydrogen Ion + Fatty Acid + DG(15:0/15:0/0:0); catalyst: triacylglycerol lipase complex (TGL3, TGL4, TGL5, TGL1, TGL2); EC 3.1.1.13
6. Water + DG(15:0/15:0/0:0) => Palmitic acid + MG(15:0/0:0/0:0) + Hydrogen Ion; catalyst: Lipase 3 (TGL3); EC 3.1.1.3
7. Water + MG(15:0/0:0/0:0) => Glycerol + Palmitic acid + Hydrogen Ion; catalyst: Monoglyceride lipase (YJU3); EC 3.1.1.23
8. MG(15:0/0:0/0:0) + DG(15:0/15:0/0:0) => TG(15:0/15:0/15:0)
9. Cytidine triphosphate + DG(15:0/15:0/0:0) => CDP + Hydrogen Ion + PA(15:0/15:0); catalyst: CTP-dependent diacylglycerol kinase 1 (DGK1); EC 2.7.1.174
10. long-chain fatty acyl-CoA + Glycerol 3-phosphate => Coenzyme A + LPA(15:0/0:0); catalyst: Glycerol-3-phosphate O-acyltransferase (GPT2, SCT1); EC 2.3.1.15,2.3.1.42

Proteins
Lipase 3 (TGL3, P40308); Lipase 2 (TGL2, P54857); Lipase 5 (TGL5, Q12043); Lipase 4 (TGL4, P36165); Diacylglycerol O-acyltransferase 1 (DGA1, Q08650); Sterol esterase TGL1 (TGL1, P34163); Monoglyceride lipase (YJU3, P28321); Glycerol-3-phosphate O-acyltransferase 2 (GPT2, P36148); Glycerol-3-phosphate O-acyltransferase 1 (SCT1, P32784); acyl-CoA:lyso-phospholipid acyltransferase (ALE1, Q08548); Probable 1-acyl-sn-glycerol-3-phosphate acyltransferase (SLC1, P33333); Lysophosphatidic acid:oleoyl-CoA acyltransferase 1 (LOA1, Q06508); glycerol-3-phosphate O-acyltransferase / dihydroxyacetone phosphate acyltransferase (GPT2, P36148); CTP-dependent diacylglycerol kinase 1 (DGK1, Q12382); Phosphatidic acid phosphohydrolase 1 (PAH1, P32567)

Metabolites
CDP; Coenzyme A; Cytidine triphosphate; DG(15:0/15:0/0:0); Fatty Acid; Glycerol; Glycerol 3-phosphate; Hydrogen Ion; LPA(15:0/0:0); MG(15:0/0:0/0:0); PA(15:0/15:0); Palmitic acid; Phosphate; TG(15:0/15:0/15:0); Water; long-chain fatty acyl-CoA

References
PMID 10515935, PMID 16916618, PMID 16267052, PMID 11544256, PMID 8196765, PMID 24374639, PMID 7608137, PMID 1332308, PMID 9169874, PMID 8972579, PMID 8203164, PMID 8408076, PMID 9169867, PMID 9200815